# Aminoacyl-tRNA biosynthesis - Xanthomonas campestris pv. campestris 8004
KEGG pathway xcb00970
Organism: Xanthomonas campestris pv. campestris 8004 (Prokaryotes > Bacteria > other Gammaproteobacteria > Xanthomonas)
Derived from the reference map by orthology, which does not show that the pathway is active here.
Class: Genetic Information Processing > Translation

## Reactions
L-Tyrosine => L-Tyrosyl-tRNA(Tyr). ATP + L-Tyrosine + tRNA(Tyr) <=> AMP + Diphosphate + L-Tyrosyl-tRNA(Tyr) (R02918, EC 6.1.1.1). Catalysed by tyrosyl-tRNA synthetase: XC_3925.
L-Alanine => L-Alanyl-tRNA. ATP + L-Alanine + tRNA(Ala) <=> AMP + Diphosphate + L-Alanyl-tRNA (R03038, EC 6.1.1.7). Catalysed by alanyl-tRNA synthetase: XC_2507.
L-Arginine => L-Arginyl-tRNA(Arg). ATP + L-Arginine + tRNA(Arg) <=> AMP + Diphosphate + L-Arginyl-tRNA(Arg) (R03646, EC 6.1.1.19). Catalysed by arginyl-tRNA synthetase: XC_3945.
L-Asparagine => L-Asparaginyl-tRNA(Asn). ATP + L-Asparagine + tRNA(Asn) <=> AMP + Diphosphate + L-Asparaginyl-tRNA(Asn) (R03648, EC 6.1.1.22). Catalysed by asparaginyl-tRNA synthetase: XC_2673.
L-Asparaginyl-tRNA(Asn) => L-Aspartyl-tRNA(Asn). L-Asparaginyl-tRNA(Asn) + L-Glutamate + Orthophosphate + ADP <=> L-Aspartyl-tRNA(Asn) + L-Glutamine + ATP + H2O (R04212, EC 6.3.5.6). Catalysed by aspartyl-tRNA(Asn)/glutamyl-tRNA(Gln) amidotransferase subunit A: XC_0302.
L-Cysteine => L-Cysteinyl-tRNA(Cys). ATP + L-Cysteine + tRNA(Cys) <=> AMP + Diphosphate + L-Cysteinyl-tRNA(Cys) (R03650, EC 6.1.1.16). Catalysed by cysteinyl-tRNA synthetase: XC_1867.
L-Glutamine => Glutaminyl-tRNA. ATP + L-Glutamine + tRNA(Gln) <=> AMP + Diphosphate + Glutaminyl-tRNA (R03652, EC 6.1.1.18). Catalysed by glutaminyl-tRNA synthetase: XC_3409.
Glutaminyl-tRNA => L-Glutamyl-tRNA(Gln). Glutaminyl-tRNA + L-Glutamate + Orthophosphate + ADP <=> L-Glutamyl-tRNA(Gln) + L-Glutamine + ATP + H2O (R03905, EC 6.3.5.7). Catalysed by aspartyl-tRNA(Asn)/glutamyl-tRNA(Gln) amidotransferase subunit A: XC_0302.
Glycine => Glycyl-tRNA(Gly). ATP + Glycine + tRNA(Gly) <=> AMP + Diphosphate + Glycyl-tRNA(Gly) (R03654, EC 6.1.1.14). Catalysed by glycyl-tRNA synthetase alpha chain: XC_4178; glycyl-tRNA synthetase beta chain: XC_4177.
L-Histidine => L-Histidyl-tRNA(His). ATP + L-Histidine + tRNA(His) <=> AMP + Diphosphate + L-Histidyl-tRNA(His) (R03655, EC 6.1.1.21). Catalysed by histidyl-tRNA synthetase: XC_2383.
L-Isoleucine => L-Isoleucyl-tRNA(Ile). ATP + L-Isoleucine + tRNA(Ile) <=> AMP + Diphosphate + L-Isoleucyl-tRNA(Ile) (R03656, EC 6.1.1.5). Catalysed by isoleucyl-tRNA synthetase: XC_3087.
L-Leucine => L-Leucyl-tRNA. ATP + L-Leucine + tRNA(Leu) <=> AMP + Diphosphate + L-Leucyl-tRNA (R03657, EC 6.1.1.4). Catalysed by leucyl-tRNA synthetase: XC_1497.
L-Lysine => L-Lysyl-tRNA. ATP + L-Lysine + tRNA(Lys) <=> AMP + Diphosphate + L-Lysyl-tRNA (R03658, EC 6.1.1.6). Catalysed by lysyl-tRNA synthetase, class II: XC_2336.
L-Methionine => L-Methionyl-tRNA. ATP + L-Methionine + tRNA(Met) <=> AMP + Diphosphate + L-Methionyl-tRNA (R03659, EC 6.1.1.10). Catalysed by methionyl-tRNA synthetase: XC_2900.
L-Methionyl-tRNA + 10-Formyltetrahydrofolate <=> Tetrahydrofolate + N-Formylmethionyl-tRNA (R03940, EC 2.1.2.9). Catalysed by methionyl-tRNA formyltransferase: XC_3818.
L-Phenylalanine => L-Phenylalanyl-tRNA(Phe). ATP + L-Phenylalanine + tRNA(Phe) <=> AMP + Diphosphate + L-Phenylalanyl-tRNA(Phe) (R03660, EC 6.1.1.20). Catalysed by phenylalanyl-tRNA synthetase alpha chain: XC_1654; phenylalanyl-tRNA synthetase beta chain: XC_1655.
L-Proline => L-Prolyl-tRNA(Pro). ATP + L-Proline + tRNA(Pro) <=> AMP + Diphosphate + L-Prolyl-tRNA(Pro) (R03661, EC 6.1.1.15). Catalysed by prolyl-tRNA synthetase: XC_3596.
L-Serine => L-Seryl-tRNA(Ser). ATP + L-Serine + tRNA(Ser) <=> AMP + Diphosphate + L-Seryl-tRNA(Ser) (R03662, EC 6.1.1.11). Catalysed by seryl-tRNA synthetase: XC_2640.
L-Threonine => L-Threonyl-tRNA(Thr). ATP + L-Threonine + tRNA(Thr) <=> AMP + Diphosphate + L-Threonyl-tRNA(Thr) (R03663, EC 6.1.1.3). Catalysed by threonyl-tRNA synthetase: XC_1650.
L-Tryptophan => L-Tryptophanyl-tRNA(Trp). ATP + L-Tryptophan + tRNA(Trp) <=> AMP + Diphosphate + L-Tryptophanyl-tRNA(Trp) (R03664, EC 6.1.1.2). Catalysed by tryptophanyl-tRNA synthetase: XC_4011.
L-Valine => L-Valyl-tRNA(Val). ATP + L-Valine + tRNA(Val) <=> AMP + Diphosphate + L-Valyl-tRNA(Val) (R03665, EC 6.1.1.9). Catalysed by valyl-tRNA synthetase: XC_3588.
L-Aspartate => L-Aspartyl-tRNA(Asp). tRNA(Asp) + L-Aspartate + ATP <=> L-Aspartyl-tRNA(Asp) + Diphosphate + AMP (R05577, EC 6.1.1.12). Catalysed by aspartyl-tRNA synthetase: XC_1128.
L-Glutamate => L-Glutamyl-tRNA(Glu). tRNA(Glu) + L-Glutamate + ATP <=> L-Glutamyl-tRNA(Glu) + Diphosphate + AMP (R05578, EC 6.1.1.17). Catalysed by glutamyl-tRNA synthetase: XC_1429.
L-Serine => L-Seryl-tRNA(Sec). ATP + L-Serine + tRNA(Sec) <=> AMP + Diphosphate + L-Seryl-tRNA(Sec) (R08218, EC 6.1.1.11). Catalysed by seryl-tRNA synthetase: XC_2640.

## Other genes on the map
XC_4385: tRNA-Ala [K14218]
XC_4392: tRNA-Ala [K14218]
XC_4348: tRNA-Ala [K14218]
XC_4350: tRNA-Ala [K14218]
XC_4344: tRNA-Ala [K14218]
XC_4333: tRNA-Arg [K14219]
XC_4374: tRNA-Arg [K14219]
XC_4357: tRNA-Arg [K14219]
XC_4358: tRNA-Arg [K14219]
XC_4355: tRNA-Arg [K14219]
XC_4340: tRNA-Asn [K14220]
XC_4368: tRNA-Asp [K14221]
XC_4369: tRNA-Asp [K14221]
XC_4352: tRNA-Cys [K14222]
XC_4334: tRNA-Gln [K14223]
XC_4380: tRNA-Gln [K14223]
XC_4356: tRNA-Glu [K14224]
XC_4347: tRNA-Glu [K14224]
XC_4349: tRNA-Glu [K14224]
XC_4378: tRNA-Gly [K14225]
XC_4336: tRNA-Gly [K14225]
XC_4351: tRNA-Gly [K14225]
XC_4353: tRNA-Gly [K14225]
XC_4373: tRNA-His [K14226]
XC_4384: tRNA-Ile [K14227]
XC_4391: tRNA-Ile [K14227]
XC_4338: tRNA-Leu [K14228]
XC_4354: tRNA-Leu [K14228]
XC_4371: tRNA-Leu [K14228]
XC_4346: tRNA-Leu [K14228]
XC_4361: tRNA-Leu [K14228]
XC_4363: tRNA-Leu [K14228]
XC_4372: tRNA-Lys [K14229]
XC_4337: tRNA-Lys [K14229]
XC_4335: tRNA-Met [K14230]
XC_4381: tRNA-Met [K14230]
XC_4339: tRNA-Met [K14230]
XC_4343: tRNA-Phe [K14231]
XC_4375: tRNA-Pro [K14232]
XC_4342: tRNA-Pro [K14232]
XC_4345: tRNA-Pro [K14232]
XC_4359: tRNA-Ser [K14233]
XC_4360: tRNA-Ser [K14233]
XC_4366: tRNA-Ser [K14233]
XC_4377: tRNA-Thr [K14234]
XC_4364: tRNA-Thr [K14234]
XC_4388: tRNA-Thr [K14234]
XC_4376: tRNA-Trp [K14235]
XC_4379: tRNA-Tyr [K14236]
XC_4341: tRNA-Val [K14237]
XC_4365: tRNA-Val [K14237]
XC_4370: tRNA-Val [K14237]
